glutathione-glutaredoxin redox reactions in an organism or community that the file does not name
Subsystem of Oscillatoria-nigro-viridis (paromita98/RECONSTRUCTION-OF-GENOME-SCALE-METABOLIC-MODEL), a genome-scale metabolic model of an organism or community that the file does not name. It holds 3 reactions.

1. Glutathione:protein-disulfide oxidoreductase, EC 1.8.4.2
   2 GSH + Insulin <-> Oxidized glutathione + Insulin dithiol  (cytosol)

2. Glutathione:protein-disulfide oxidoreductase, EC 1.8.4.2
   Oxidized glutathione + Protein dithiol <-> 2 GSH + Protein disulfide  (cytosol)
   KEGG R03915; MetaNetX MNXR100445

3. glutaredoxin reductase, EC 1.8.4.2
   2 GSH + glutaredoxin (oxidized) <-> Oxidized glutathione + glutaredoxin (reduced)  (cytosol)